Cofactor and Prosthetic Group Biosynthesis in Allorhizobium ampelinum S4
Subsystem of KBase model GCF_000016285.1, a genome-scale metabolic model of Allorhizobium ampelinum S4. It holds 5 reactions and 9 genes.
The model file names no subsystems; reactions are grouped by the subsystem or pathway that their identifiers have in BiGG, VMH, KEGG or MetaCyc, so a group may be only a fragment of its pathway.

1. Biotin synthase (rxn08180_c0), EC 2.8.1.6
   S-Adenosyl-L-methionine + S + Dethiobiotin -> L-Methionine + H+ + BIOT + 5'-Deoxyadenosine  (cytosol)
   Genes: AVI_RS12295

2. 2C-methyl-D-erythritol 2,4 cyclodiphosphate dehydratase (rxn05293_c0)
   NADH + H+ + 2-C-methyl-D-erythritol2-4-cyclodiphosphate -> H2O + NAD + 1-Hydroxy-2-methyl-2-butenyl 4-diphosphate  (cytosol)
   Genes: AVI_RS17145

3. thiazole phosphate synthesis (rxn09310_c0)
   ATP + L-Tyrosine + L-Cysteine + 1-deoxy-D-xylulose5-phosphate -> H2O + CO2 + PPi + AMP + L-Alanine + 2 H+ + 4-Methyl-5--2-phosphoethyl-thiazole + 4-Hydroxy-benzylalcohol  (cytosol)
   Genes: AVI_RS21225 and AVI_RS09545 and AVI_RS21230 and AVI_RS11595 and AVI_RS27325 and AVI_RS23875

4. Cobalt-precorrin-2 C(20)-methyltransferase (rxn04046_c0), EC 2.1.1.151
   S-Adenosyl-L-methionine + 2 H+ + Cobalt-precorrin 2 <-> S-Adenosyl-homocysteine + Cobalt-precorrin 3  (cytosol)
   Genes: AVI_RS10360

5. S-adenosylmethione:2-demethylmenaquinone methyltransferase (rxn10094_c0)
   S-Adenosyl-L-methionine + 2-Demethylmenaquinone 8 -> S-Adenosyl-homocysteine + H+ + Menaquinone 8  (cytosol)